De Novo Triacylglycerol Biosynthesis TG(a-21:0/20:0/8:0) (PW147955)

Organism: Mus musculus
Category: Metabolic
Propagated by homology from PW039042

Reactions among these elements
1. Dihydroxyacetone phosphate + NADH => Glycerol 3-phosphate + NAD; enzyme: Glycerol-3-phosphate dehydrogenase [NAD(+)], cytoplasmic (Gpd1)
2. Anteisoheneicosanoyl-CoA + Glycerol 3-phosphate => Coenzyme A + LysoPA(a-21:0/0:0); enzyme: Glycerol-3-phosphate acyltransferase (Gpam)
3. LysoPA(a-21:0/0:0) + Eicosanoyl-CoA => Coenzyme A + PA(a-21:0/20:0); enzyme: 1-Acyl-sn-glycerol-3-phosphate acyltransferase
4. PA(a-21:0/20:0) + Water => DG(a-21:0/20:0/0:0) + Phosphate; enzyme: Phosphatidate phosphatase
5. DG(a-21:0/20:0/0:0) + Octanoyl-CoA => TG(a-21:0/20:0/8:0) + Coenzyme A; enzyme: Diacylglycerol O-acyltransferase

Proteins
Glycerol-3-phosphate dehydrogenase [NAD(+)], cytoplasmic (Gpd1, P13707)

Metabolites
Anteisoheneicosanoyl-CoA; Coenzyme A; DG(a-21:0/20:0/0:0); Dihydroxyacetone phosphate; Eicosanoyl-CoA; Glycerol 3-phosphate; Hydrogen Ion; LysoPA(a-21:0/0:0); NAD; NADH; Octanoyl-CoA; PA(a-21:0/20:0); Phosphate; TG(a-21:0/20:0/8:0); Water

Description
A triglyceride (TG, triacylglycerol, TAG, or triacylglyceride) is an ester derived from glycerol and three fatty acids. Triglycerides are the main constituents of body fat in humans and other animals, as well as vegetable fat. They are also present in the blood to enable the bidirectional transference of adipose fat and blood glucose from the liver, and are a major component of human skin oils. (Wikipedia) De novo biosynthesis of triglycerides is also known as the phosphatidic acid pathway, and it is mainly associated with the liver and adipose tissue. All membrane-localized enzymes are coloured dark green in the image. First, dihydroxyacetone phosphate (or glycerone phosphate) from glycolysis is used by the cytosolic enzyme glycerol-3-phosphate dehydrogenase [NAD(+)] to synthesize sn-glycerol 3-phosphate. Second, the mitochondrial outer membrane enzyme glycerol-3-phosphate acyltransferase esterifies an acyl-group to the sn-1 position of sn-glycerol 3-phosphate to form 1-acyl-sn-glycerol 3-phosphate (lysophosphatidic acid or LPA). The next three steps are localized to the endoplasmic reticulum membrane. The enzyme 1-acyl-sn-glycerol-3-phosphate acyltransferase converts LPA into phosphatidic acid (1,2-diacyl-sn-glycerol 3-phosphate) by esterifying an acyl-group to the sn-2 position of the glycerol backbone. Next, magnesium-dependent phosphatidate phosphatase catalyzes the conversion of phosphatidic acid into diacylglycerol. Last, the enzyme diacylglycerol O-acyltransferase synthesizes triacylglycerol from diacylglycerol and a fatty acyl-CoA.